bin1 (pavan-kumar-s/community_modelling): glucosylglycerol biosynthesis
Organism: an organism or community that the file does not name
10 reactions and 6 genes.

reaction | equation | compartment | EC | gene rule | PMID
sn-Glycerol-3-phosphate:NAD+ 2-oxidoreductase | H+ + NADH + Glycerone-phosphate → NAD + Glycerol-3-phosphate | cytosol | 1.1.1.8 | NODE_11_86983_85967 or NODE_8_25241_26257 | -
ADP-glucose:sn-glycerol-3-phosphate 2-b-D-glucosyltransferase | H+ + Glycerol-3-phosphate + ADPglucose ⇌ ADP + 2-(beta-D-Glucosyl)-sn-glycerol 3-phosphate | cytosol | 2.4.1.213 | NODE_1_405031_406437 | -
2-(beta-D-glucosyl)-sn-glycerol-3-phosphate phosphohydrolase | H2O + 2-(beta-D-Glucosyl)-sn-glycerol 3-phosphate → Phosphate + H+ + 2-(beta-D-Glucosyl)-sn-glycerol | cytosol | 3.1.3.69 | - | -
sn-Glycerol-3-phosphate:NADP+ 2-oxidoreductase | H+ + NADPH + Glycerone-phosphate → NADP + Glycerol-3-phosphate | cytosol | 1.1.1.94 | NODE_11_86983_85967 or NODE_8_25241_26257 | -
ATP:alpha-D-glucose-1-phosphate adenylyltransferase | ATP + Glucose-1-phosphate ⇌ PPi + ADPglucose | cytosol | 2.7.7.27 | NODE_8_212207_213475 | -
alpha-D-Glucose 1-phosphate 1,6-phosphomutase | Glucose-1-phosphate ⇌ D-glucose-6-phosphate | cytosol | 5.4.2.2, 2.7.5.1 | NODE_1_293277_294629 | -
D-Ribose 1,5-phosphomutase | Ribose 1-phosphate ⇌ ribose-5-phosphate | cytosol | 5.4.2.7, 2.7.5.6 | NODE_1_293277_294629 or NODE_5_105363_106583 | -
alpha-D-Hexose 1-phosphate 1,6-phosphomutase | alpha-D-Hexose 1-phosphate ⇌ alpha-D-Hexose 6-phosphate | cytosol | 5.4.2.2, 2.7.5.1 | NODE_1_293277_294629 | -
alpha-D-glucose 1,6-phosphomutase | Glucose-1-phosphate ⇌ beta-D-Glucose 6-phosphate | cytosol | 5.4.2.2, 2.7.5.1 | NODE_1_293277_294629 | -
D-Ribose 1,5-phosphomutase | Ribose 1-phosphate ⇌ alpha-D-Ribose 5-phosphate | cytosol | 5.4.2.7, 2.7.5.6 | NODE_1_293277_294629 or NODE_5_105363_106583 | -